AGORA2 Streptococcus mutans NVAB: genome-scale metabolic model of Streptococcus mutans NVAB (version 2.01)
AGORA2 reconstructs the metabolism of human-associated microbes: drafts from KBase/ModelSEED refined with the DEMETER pipeline (Heinken et al. 2023, PMID 36658342).

The model has 1373 reactions, 1321 metabolites and 888 genes. Metabolites by compartment: cytosol 1163, extracellular space 158.

Subsystems (reactions, genes):
- Exchange/demand reaction: 169, 123
- Transport, extracellular: 152, 108
- Glycerophospholipid metabolism: 130, 36
- Fatty acid synthesis: 97, 5
- Cell wall biosynthesis: 61, 35
- Nucleotide interconversion: 55, 45
- Glycolysis/gluconeogenesis: 30, 46
- Xenobiotics metabolism: 27, 18
- Valine, leucine, and isoleucine metabolism: 26, 20
- Folate metabolism: 26, 29
- Methionine and cysteine metabolism: 25, 33
- Pyrimidine synthesis: 22, 16
- Arginine and proline metabolism: 21, 23
- Starch and sucrose metabolism: 20, 14
- Peptide metabolism: 18, 3
- Purine catabolism: 17, 19
- Pyruvate metabolism: 17, 29
- Ubiquinone and other terpenoid-quinone biosynthesis: 16, 1
- Tryptophan metabolism: 15, 15
- Flavonoid, isoflavonoid, and polyphenol metabolism: 15, 12
- Histidine metabolism: 15, 17
- Pyrimidine catabolism: 15, 16
- Aminosugar metabolism: 14, 17
- Glycine, serine, alanine, and threonine metabolism: 14, 15
- Fructose and mannose metabolism: 14, 23
- NAD metabolism: 14, 16
- Phenylalanine metabolism: 13, 18
- Pentose phosphate pathway: 13, 15
- Lysine metabolism: 11, 12
- Plant polysaccharide degradation: 11, 6
- Purine synthesis: 11, 11
- Reactions with no subsystem: 11, 13
- CoA synthesis: 10, 10
- Galactose metabolism: 10, 17
- Pentose and glucuronate interconversions: 10, 13
- Vitamin B12 metabolism: 10, 1
- Fatty acid oxidation: 10, 7
- Citric acid cycle: 9, 13
- Propanoate metabolism: 8, 15
- Urea cycle: 8, 7
- Alanine and aspartate metabolism: 8, 8
- Glutamate metabolism: 8, 12
- Vitamin B6 metabolism: 7, 9
- Sulfur metabolism: 7, 12
- Heme synthesis: 7, 2
- Squalene and cholesterol synthesis: 7, 14
- Terpenoid backbone biosynthesis: 6, 3
- Vitamin B2 metabolism: 6, 11
- Miscellaneous: 6, 9
- Inositol phosphate metabolism: 6, 6
- Thiamine metabolism: 6, 10
- Tyrosine metabolism: 5, 12
- Beta-alanine metabolism: 5, 9
- Butanoate metabolism: 5, 9
- Glutathione metabolism: 5, 8
- N-glycan degradation: 5, 3
- O-glycan degradation: 5, 2
- Nucleotide salvage pathway: 4, 7
- Drug metabolism: 4, 4
- Nucleotide sugar metabolism: 4, 8
- Tetrahydrobiopterin metabolism: 4, 5
- Lipopolysaccharide biosynthesis: 4, 6
- Vitamin A metabolism: 4, 5
- Unassigned: 4, 9
- Sphingolipid metabolism: 3, 1
- Biotin metabolism: 3, 5
- Cholesterol metabolism: 3, 2
- Glyoxylate and dicarboxylate metabolism: 3, 4
- Benzoate degradation: 2, 3
- Zeatin biosynthesis: 2, 2
- Aminobenzoate degradation: 2, 2
- Ascorbate and aldarate metabolism: 2, 3
- Atrazine degradation: 2, 2
- C5-branched dibasic acid metabolism: 2, 3
- Methane metabolism: 2, 2
- Bile acid metabolism: 2, 3
- tRNA Charging: 2, 1
- Histone phosphorylation: 2, 6
- Limonene and pinene degradation: 2, 2
- ROS detoxification: 2, 3
- Taurine and hypotaurine metabolism: 2, 2
- Steroid metabolism: 1, 1
- Toluene degradation: 1, 1
- Geraniol degradation: 1, 2
- Biosynthesis of siderophore group nonribosomal peptides: 1, 1
- Primary amine metabolism: 1, 2
- Cyanoamino acid metabolism: 1, 2
- Oxidative phosphorylation: 1, 2
- Lipoate metabolism: 1, 1
- Carbon fixation in photosynthetic organisms: 1, 1
- Selenoamino acid metabolism: 1, 1
- Others: 1, 3
- CoA catabolism: 1, 1
- Bile acid synthesis: 1, 2